One subsystem of BiGGr 562_15111, a genome-scale metabolic model of Escherichia coli (genome 562.15111): 5 reactions and 5 genes.
The model file names no subsystems; reactions are grouped by the subsystem or pathway that their identifiers have in BiGG, VMH, KEGG or MetaCyc, so a group may be only a fragment of its pathway.

1. N-acetylglucosamine kinase, EC 2.7.1.59
   N-acetyl-D-glucosamine + ATP(4-) → N-acetyl-D-glucosamine 6-phosphate(2-) + ADP(3-) + hydron  (cytosol)
   Genes: MPCEIHND_03507
   Rhea 17417

2. L-alanyl-gamma-glutamate epimerase, EC 5.1.1.20
   L-alanyl-D-glutamate(1-) ⇌ L-alanyl-L-glutamate(1-)  (cytosol)
   Genes: MPCEIHND_03711
   Rhea 28394

3. L-alanyl-gamma-L-glutamate peptidase, EC 3.4.13.18
   L-alanyl-L-glutamate(1-) + H2O → L-alanine + L-glutamate(1-)  (cytosol)
   Genes: MPCEIHND_02625
   Rhea 29335

4. 1,6-anhydrous-N-Acetylmuramate kinase
   1,6-anhydro-N-acetyl-beta-muramate + ATP(4-) + H2O → N-acetyl-beta-muramate 6-phosphate + ADP(3-) + hydron  (cytosol)
   Genes: MPCEIHND_04062

5. D-alanine-D-alanine dipeptidase, EC 3.4.13.22
   D-alanyl-D-alanine zwitterion + H2O → 2 D-alanine  (cytosol)
   Genes: MPCEIHND_03876
   Rhea 20661

Genes: MPCEIHND_03507, MPCEIHND_03711, MPCEIHND_02625, MPCEIHND_04062, MPCEIHND_03876

Subsystem: Murein Recycling